Citrobacter koseri ATCC BAA-895 (cgj-tang/MAMBO_MCMC_run): Pentose and glucuronate interconversions
Organism: Citrobacter koseri
7 reactions and 9 genes.
The model file names no subsystems; reactions are grouped by the subsystem or pathway that their identifiers have in BiGG, VMH, KEGG or MetaCyc, so a group may be only a fragment of its pathway.

1. 3-Dehydro-L-gulonate:NAD+ 2-oxidoreductase, EC 1.1.1.130
   3-dehydro-L-gulonate + NADP+ <=> (4R,5S)-4,5,6-trihydroxy-2,3-dioxohexanoate + H+ + NADPH  (cytosol)
   Genes: 6666666.58943.peg.4331

2. D-arabitol dehydrogenase, EC 1.1.1.11
   D-Arabitol + NAD+ <=> H+ + NADH + D-xylulose  (cytosol)
   Genes: 6666666.58943.peg.610

3. Lacaldehyde reductase (R-propane-1,2-diol forming), NADPH, EC 1.1.1.21
   H+ + (R)-lactaldehyde + NADPH <=> (R)-propane-1,2-diol + NADP+  (cytosol)
   Genes: 6666666.58943.peg.688

4. L-ribulose-5-phosphate 3-epimerase, EC 5.1.3.22, 5.-.-.-
   L-Ribulose 5-phosphate <=> L-Xylulose 5-phosphate  (cytosol)
   Genes: 6666666.58943.peg.3141 or 6666666.58943.peg.4136

5. ribitol dehydrogenase, EC 1.1.1.56
   NAD+ + D-ribitol <=> H+ + NADH + D-ribulose  (cytosol)
   Genes: 6666666.58943.peg.607

6. Rhamnulokinase, EC 2.7.1.5
   ATP + L-xylulose <=> ADP + H+ + L-Xylulose 1-phosphate  (cytosol)
   Genes: 6666666.58943.peg.2671

7. UDPglucoseNAD+ oxidoreductase, EC 1.1.1.22
   H2O + 2 NAD+ + UDPglucose <=> 3 H+ + 2 NADH + UDP-D-glucuronate  (cytosol)
   Genes: 6666666.58943.peg.661 or 6666666.58943.peg.110